bin72.mdl (vicru93/Community-scale-metabolic-modelling-in-AD): Terpenoid backbone biosynthesis
Organism: an organism or community that the file does not name
13 reactions and 14 genes.
The model file names no subsystems; reactions are grouped by the subsystem or pathway that their identifiers have in BiGG, VMH, KEGG or MetaCyc, so a group may be only a fragment of its pathway.

1. dimethyallyl diphosphate:NADP+ oxidoreductase (rxn04996_c0), EC 1.17.1.2
   NADPH + H+ + 1-Hydroxy-2-methyl-2-butenyl 4-diphosphate => H2O + NADP + DMAPP  (cytosol)
   Genes: bin72.fa_assembly.RAST.CDS.1189 and bin72.fa_assembly.RAST.CDS.1189_mRNA
   KEGG R07219; MetaNetX MNXR97525

2. Isopentenyl-diphosphate delta3-delta2-isomerase (rxn00830_c0), EC 5.3.3.2
   Isopentenyldiphosphate <=> DMAPP  (cytosol)
   Genes: bin72.fa_assembly.RAST.CDS.1901 and bin72.fa_assembly.RAST.CDS.1901_mRNA
   Rhea 23287; KEGG R01123; MetaNetX MNXR100796

3. Dimethylallyl-diphosphate:isopentenyl-diphosphate (rxn01213_c0), EC 2.5.1.1
   Isopentenyldiphosphate + DMAPP => Geranyldiphosphate + PPi + H+  (cytosol)
   Rhea 22411; KEGG R01658; MetaNetX MNXR97512

4. Geranyl-diphosphate:isopentenyl-diphosphate geranyltrans-transferase (rxn01466_c0), EC 2.5.1.10
   Isopentenyldiphosphate + Geranyldiphosphate => PPi + H+ + Farnesyldiphosphate  (cytosol)
   Rhea 19364; KEGG R02003; MetaNetX MNXR99634

5. trans,trans-Farnesyl-diphosphate:isopentenyl-diphosphate farnesyltranstransferase (rxn01486_c0), EC 2.5.1.29
   Isopentenyldiphosphate + Farnesyldiphosphate => PPi + H+ + Geranylgeranyl diphosphate  (cytosol)
   Genes: bin72.fa_assembly.RAST.CDS.1087 and bin72.fa_assembly.RAST.CDS.1087_mRNA
   Rhea 17656, 17654; KEGG R02061; MetaNetX MNXR99650

6. 1-Deoxy-D-xylulose-5-phosphate isomeroreductase (rxn03958_c0), EC 1.1.1.267
   NADP + 2-C-methyl-D-erythritol4-phosphate <=> NADPH + H+ + 1-deoxy-D-xylulose5-phosphate  (cytosol)
   Genes: bin72.fa_assembly.RAST.CDS.264 and bin72.fa_assembly.RAST.CDS.264_mRNA
   Rhea 13720; KEGG R05688; MetaNetX MNXR97830

7. 1-hydroxy-2-methyl-2-(E)-butenyl 4-diphosphate reductase (dmpp) (rxn08352_c0), EC 1.17.1.2
   NADH + H+ + 1-Hydroxy-2-methyl-2-butenyl 4-diphosphate => H2O + NAD + DMAPP  (cytosol)
   Genes: (bin72.fa_assembly.RAST.CDS.1189 and bin72.fa_assembly.RAST.CDS.1189_mRNA) or bin72.fa_assembly.RAST.CDS.1189
   Rhea 24827, 24828; KEGG R08210; MetaNetX MNXR111778, MNXR97524

8. isopentenyl-diphosphate:NAD+ oxidoreductase (rxn08756_c0), EC 1.17.1.2
   NADH + H+ + 1-Hydroxy-2-methyl-2-butenyl 4-diphosphate => H2O + NAD + Isopentenyldiphosphate  (cytosol)
   Genes: bin72.fa_assembly.RAST.CDS.1189 and bin72.fa_assembly.RAST.CDS.1189_mRNA
   Rhea 24490; KEGG R08209; MetaNetX MNXR100874

9. PPTT (rxn03892_c0), EC 2.5.1.-, 2.5.1.33
   Isopentenyldiphosphate + pendp => PPi + H+ + all-trans-Hexaprenyl diphosphate  (cytosol)
   Rhea 22635; KEGG R05613; MetaNetX MNXR103150

10. CTP: 2-C-Methyl-D-erythritol 4-phosphate cytidylyltransferase (rxn03907_c0), EC 2.7.7.60
   CTP + 2-C-methyl-D-erythritol4-phosphate => PPi + 4--cytidine5-diphospho-2-C-methyl-D-erythritol  (cytosol)
   Genes: bin72.fa_assembly.RAST.CDS.991_mRNA and bin72.fa_assembly.RAST.CDS.991
   Rhea 13432; KEGG R05633; MetaNetX MNXR96807

11. ATP:4-(Cytidine 5'-diphospho)-2-C-methyl-D-erythritol 2-phosphotransferase (rxn03908_c0), EC 2.7.1.148
   ATP + 4--cytidine5-diphospho-2-C-methyl-D-erythritol => ADP + H+ + 2-phospho-4--cytidine5-diphospho-2-C-methyl-D-erythritol  (cytosol)
   Genes: bin72.fa_assembly.RAST.CDS.2363_mRNA and bin72.fa_assembly.RAST.CDS.2363
   Rhea 18440, 18438; KEGG R05634; MetaNetX MNXR96558

12. 2-Phospho-4-(cytidine 5'-diphospho)-2-C-methyl-D-erythritol CMP-lyase (cyclizing) (rxn03910_c0), EC 4.6.1.12
   2-phospho-4--cytidine5-diphospho-2-C-methyl-D-erythritol <=> CMP + 2-C-methyl-D-erythritol2-4-cyclodiphosphate  (cytosol)
   Genes: bin72.fa_assembly.RAST.CDS.59_mRNA and bin72.fa_assembly.RAST.CDS.59
   Rhea 23867, 23865; KEGG R05637; MetaNetX MNXR101424

13. isopentenyl-diphosphate:NAD(P)+ oxidoreductase (rxn04113_c0), EC 1.17.1.2
   NADPH + H+ + 1-Hydroxy-2-methyl-2-butenyl 4-diphosphate => H2O + NADP + Isopentenyldiphosphate  (cytosol)
   Genes: (bin72.fa_assembly.RAST.CDS.1189 and bin72.fa_assembly.RAST.CDS.1189_mRNA) or bin72.fa_assembly.RAST.CDS.1189
   Rhea 24491; KEGG R05884; MetaNetX MNXR100810, MNXR109914